Model Exported from COBRA Toolbox (emilpaulitz/PCM): MetaCyc:uracil degradation I (reductive)
Organism: an organism or community that the file does not name
5 reactions and 1 gene.

- H2O, water + H+, proton + 3-Ureidopropionate + 0.446751 prot_standard -> beta-Alanine + CO2, carbon dioxide + Ammonia in the chloroplast. 3-ureidopropanoate amidohydrolase (EC 3.5.1.6), no gene assigned. Evidence and GPR from Uniprot or BRENDA
- NADP+ + 5,6-Dihydrouracil + 32.5326 prot_Q9LVI9 -> NADPH + H+, proton + Uracil in the chloroplast. 5,6-Dihydrouracil:NADP+ oxidoreductase (EC 1.3.1.2), encoded by At3g17810.
- NADPH + H+, proton + Uracil + 8.13316 prot_Q9LVI9 -> NADP+ + 5,6-Dihydrouracil in the chloroplast. 5,6-Dihydrouracil:NADP+ oxidoreductase (reversible) (EC 1.3.1.2), encoded by At3g17810.
- H2O, water + 5,6-Dihydrouracil + 0.446751 prot_standard -> 3-Ureidopropionate in the chloroplast. 5,6-dihydrouracil amidohydrolase (EC 3.5.2.2), no gene assigned. Evidence and GPR from Uniprot or BRENDA
- 3-Ureidopropionate + 0.446751 prot_standard -> H2O, water + 5,6-Dihydrouracil in the chloroplast. 5,6-dihydrouracil amidohydrolase (reversible) (EC 3.5.2.2), no gene assigned. Evidence and GPR from Uniprot or BRENDA